One subsystem of Lactobacillus suebicus DSM 5007 = KCTC 3549 (Tjmoutinho/Lactobacillus), a genome-scale metabolic model of Paucilactobacillus suebicus DSM 5007 = KCTC 3549: 3 reactions and 4 genes.
The model file names no subsystems; reactions are grouped by the subsystem or pathway that their identifiers have in BiGG, VMH, KEGG or MetaCyc, so a group may be only a fragment of its pathway.

1. 2-phenylacetamide amidohydrolase, EC 3.5.1.4
   H2O + H+ + 2-Phenylacetamide <=> NH3 + PACT  (cytosol)
   Genes: 1423807_._3_._peg_._1272

2. acetaldehyde:NAD+ oxidoreductase (CoA-acetylating), EC 1.2.1.10
   NAD + CoA + Acetaldehyde <=> NADH + Acetyl-CoA + H+  (cytosol)
   Genes: 1423807_._3_._peg_._199 or 1423807_._3_._peg_._512

3. L-Phenylalanine:2-oxoglutarate aminotransferase, EC 2.6.1.1, 2.6.1.5, 2.6.1.57
   2-Oxoglutarate + L-Phenylalanine <=> L-Glutamate + Phenylpyruvate  (cytosol)
   Genes: 1423807_._3_._peg_._2417

Subsystem: Phenylalanine metabolism